AGORA2 Escherichia coli ETEC H10407: Sphingolipid metabolism
Organism: Escherichia coli ETEC H10407
13 reactions and 8 genes.

- N-Acetyl-D-galactosaminyl-1,4-beta-N-acetylneuraminyl-2,3-alpha-D- galactosyl-1,4-beta-D-glucosylceramide + H2O ⇌ N-acetylneuraminate + GA2 in the cytosol. N-Acetyl-D-galactosaminyl-(N-acetylneuraminyl)-D-galactosyl-D-glucosylceramide Hydrolase, encoded by WP_000871502.1.
- beta-D-Galactosyl-1,4-beta-D-glucosylceramide + N-acetylneuraminate ⇌ alpha-N-acetylneuraminosyl-(2->3)-beta-D-galactosyl-(1->4)-beta-D-glucosylceramide(1-) + H2O in the cytosol. (N-Acetylneuraminyl)-D-galactosyl-D-glucosylceramide hydrolase, encoded by WP_000871502.1.
- beta-D-Galactosyl-1,4-beta-D-glucosylceramide + H2O ⇌ D-Galactose + D-glucosyl-N-acylsphingosine in the cytosol. beta-D-Galactosyl-1,4-beta-D-glucosylceramide galactohydrolase, encoded by WP_000177907.1 or ETEC_RS02165.
- beta-D-Galactosyl-1,4-beta-D-glucosylceramide + H2O ⇌ beta D-Galactose + D-glucosyl-N-acylsphingosine in the cytosol. beta-D-Galactosyl-1,4-beta-D-glucosylceramide galactohydrolase, encoded by ETEC_RS02165 or WP_000177907.1.
- ceramide 1-phosphate(2-) + H2O → N-acylsphingosine + phosphate in the cytosol. Phosphatidate Phosphatase (EC 3.1.3.4), encoded by WP_001299673.1.
- N-acylsphingosine + Phosphatidylcholine → diglyceride + sphingomyelin betaine in the cytosol. Sphingomyelin Synthase (Homo Sapiens), encoded by WP_000461657.1.
- H2O + sphingomyelin betaine → choline phosphate(1-) + N-acylsphingosine + H+ in the cytosol. Sphingomyelin Phosphodiesterase (EC 3.1.4.12), encoded by ETEC_RS24850.
- Phosphodimethylethanolamine + S-Adenosyl-L-methionine ⇌ S-Adenosyl-L-homocysteine + choline phosphate(1-) in the cytosol. S-Adenosyl-L-Methionine:Phosphodimethylethanolamine N-Methyltransferase (EC 2.1.1.103), encoded by WP_000139044.1.
- N-methylethanolaminium phosphate(1-) + S-Adenosyl-L-methionine ⇌ Phosphodimethylethanolamine + S-Adenosyl-L-homocysteine + 2 H+ in the cytosol. S-Adenosyl-L-Methionine:Methylethanolamine Phosphate N-Methyltransferase (EC 2.1.1.103), encoded by WP_000139044.1.
- H2O + sphingosine 1-phosphate(1-) → phosphate + sphingosine(1+) in the cytosol. Phosphatidate Phosphatase (EC 3.1.3.4), encoded by WP_001299673.1.
- N-acetylneuraminosyl-D-galactosyl-N-acetyl-D-galactosaminyl-(N-acetylneuraminosyl)-D-galactosyl-D-glucosylceramide dianion + H2O → N-acetylneuraminate + ganglioside GM1 in the cytosol. Sialidase, Cytosol (Neu2), encoded by WP_000871502.1.
- H+ + Palmitoyl-CoA (n-C16:0CoA) + L-serine → (2S)-1-hydroxy-3-oxooctadecan-2-aminium + CO2 + CoA in the cytosol. Serine C-Palmitoyltransferase (EC 2.3.1.50), encoded by WP_000184869.1.
- H2O + (2S,3R)-2-azaniumyl-3-hydroxyoctadecyl phosphate → phosphate + sphinganine(1+) in the cytosol. 3-Sn-Phosphatidate Phosphohydrolase Sphingolipid Metabolism (EC 3.1.3.4), encoded by WP_001299673.1.